One subsystem of AGORA2 Helicobacter pylori Hp M4, a genome-scale metabolic model of Helicobacter pylori Hp M4, version 2.01: 18 reactions and 2 genes.
Reactions are grouped by the subsystem they have in other AGORA2 strains.

1. Hydrolysis of L-alanyl-L-aspartate, EC 3.4.11.23
   L-alanyl-L-aspartate + Water <=> L-alanine + L-aspartate  (cytoplasm)
   Genes: DV52_RS07475 or DV52_RS03590
   MetaNetX MNXR63966

2. Hydrolysis of L-alanyl-L-glutamine, EC 3.4.11.23
   L-alanyl-L-glutamine + Water <=> L-alanine + L-glutamine  (cytoplasm)
   Genes: DV52_RS07475 or DV52_RS03590
   MetaNetX MNXR63967

3. Hydrolysis of L-alanyl-L-glutamate, EC 3.4.11.23
   L-alanyl-L-glutamate + Water <=> L-alanine + L-glutamate  (cytoplasm)
   Genes: DV52_RS07475 or DV52_RS03590
   MetaNetX MNXR46338

4. Hydrolysis of L-alanylglycine, EC 3.4.11.23
   L-alanylglycine + Water <=> L-alanine + Glycine  (cytoplasm)
   Genes: DV52_RS07475 or DV52_RS03590
   MetaNetX MNXR63968

5. Hydrolysis of L-alanyl-L-histidine, EC 3.4.11.23
   L-alanyl-L-histidine + Water <=> L-alanine + L-histidine  (cytoplasm)
   Genes: DV52_RS07475 or DV52_RS03590
   MetaNetX MNXR63969

6. Hydrolysis of L-alanyl-L-leucine, EC 3.4.11.23
   L-alanyl-L-leucine + Water <=> L-alanine + L-leucine  (cytoplasm)
   Genes: DV52_RS07475 or DV52_RS03590
   MetaNetX MNXR14387

7. Hydrolysis of L-alanyl-L-threonine, EC 3.4.11.23
   L-alanyl-L-threonine + Water <=> L-alanine + L-threonine  (cytoplasm)
   Genes: DV52_RS07475 or DV52_RS03590
   MetaNetX MNXR80879

8. Hydrolysis of L-methionyl-L-alanine, EC 3.4.11.23
   Water + L-methionyl-L-alanine <=> L-alanine + L-methionine  (cytoplasm)
   Genes: DV52_RS07475 or DV52_RS03590
   MetaNetX MNXR80876

9. Hydrolysis of Glycyl-L-methionine, EC 3.4.11.23
   Glycyl-L-methionine + Water <=> Glycine + L-methionine  (cytoplasm)
   Genes: DV52_RS07475 or DV52_RS03590
   MetaNetX MNXR63965

10. Hydrolysis of Glycyl-L-asparagine, EC 3.4.11.23
   Glycyl-L-asparagine + Water <=> L-asparagine + Glycine  (cytoplasm)
   Genes: DV52_RS07475 or DV52_RS03590
   MetaNetX MNXR63971

11. Hydrolysis of Glycyl-L-aspartate, EC 3.4.11.23
   Glycyl-L-aspartate + Water <=> L-aspartate + Glycine  (cytoplasm)
   Genes: DV52_RS07475 or DV52_RS03590
   MetaNetX MNXR63975

12. Hydrolysis of Glycyl-L-glutamine, EC 3.4.11.23
   Glycyl-L-glutamine + Water <=> L-glutamine + Glycine  (cytoplasm)
   Genes: DV52_RS07475 or DV52_RS03590
   MetaNetX MNXR63972

13. Hydrolysis of Glycyl-L-glutamate, EC 3.4.11.23
   Glycyl-L-glutamate + Water <=> L-glutamate + Glycine  (cytoplasm)
   Genes: DV52_RS07475 or DV52_RS03590
   MetaNetX MNXR63973

14. Hydrolysis of Glycylleucine, EC 3.4.11.2
   Glycylleucine + Water <=> Glycine + L-leucine  (cytoplasm)
   Genes: DV52_RS07475 or DV52_RS03590
   MetaNetX MNXR100349

15. Hydrolysis of Glycylphenylalanine, EC 3.4.11.2
   Glycylphenylalanine + Water <=> Glycine + L-phenylalanine  (cytoplasm)
   Genes: DV52_RS07475 or DV52_RS03590
   MetaNetX MNXR100357

16. Hydrolysis of Prolylglycine, EC 3.4.13.18
   Glycylproline + Water <=> Glycine + L-proline  (cytoplasm)
   Genes: DV52_RS07475 or DV52_RS03590
   MetaNetX MNXR100360

17. Hydrolysis of Glycyl-L-tyrosine, EC 3.4.11.23
   Glycyl-L-tyrosine + Water <=> Glycine + L-tyrosine  (cytoplasm)
   Genes: DV52_RS07475 or DV52_RS03590
   MetaNetX MNXR29607

18. Gly-Cys aminopeptidase
   Gly-Cys + Water => L-cysteine + Glycine  (cytoplasm)
   Genes: DV52_RS07475 or DV52_RS03590
   MetaNetX MNXR29604

Genes: DV52_RS07475, DV52_RS03590

Subsystem: Peptide metabolism